One subsystem of AGORA2 Helicobacter pylori GAM264Ai, a genome-scale metabolic model of Helicobacter pylori GAM264Ai, version 2.01: 9 reactions and 11 genes.
Reactions are grouped by the subsystem they have in other AGORA2 strains.

1. Phosphoacetylglucosamine Mutase, EC 5.4.2.3
   N-acetyl-D-glucosamine 6-phosphate(2-) ⇌ N-Acetyl-D-glucosamine 1-phosphate  (cytoplasm)
   Genes: HMPREF1420_RS06530 or WP_001957083.1

2. UDP-N-Acetylglucosamine Diphosphorylase, EC 2.7.7.23
   N-Acetyl-D-glucosamine 1-phosphate + H+ + UTP → Diphosphate + UDP-N-acetyl-alpha-D-glucosamine(2-)  (cytoplasm)
   Genes: 1159048.3.360_5_4.peg

3. UDP-N-Acetylglucosamine 4-Epimerase, EC 5.1.3.7
   UDP-N-acetyl-alpha-D-glucosamine(2-) ⇌ UDP-N-acetyl-D-galactosamine(2-)  (cytoplasm)
   Genes: HMPREF1420_RS09650

4. UDP-N-acetylglucosamine acyltransferase, EC 2.3.1.129
   (R)-3-Hydroxytetradecanoyl-[acyl-carrier protein] + UDP-N-acetyl-alpha-D-glucosamine(2-) ⇌ acyl carrier protein + UDP-3-O-(3-hydroxytetradecanoyl)-N-acetylglucosamine  (cytoplasm)
   Genes: HMPREF1420_RS09265 or WP_001957478.1

5. UDP-N-acetylglucosamine 1-carboxyvinyltransferase (EC 2.5.1.7)
   Phosphoenolpyruvate + UDP-N-acetyl-alpha-D-glucosamine(2-) ⇌ phosphate + UDP-N-acetyl-3-O-(1-carboxyvinyl)-D-glucosamine  (cytoplasm)
   Genes: WP_001956606.1 or HMPREF1420_RS03325

6. CMP Sialic Acid Synthase, EC 2.7.7.43
   N-acetylneuraminate + CTP → CMP-N-acetyl-beta-neuraminate(2-) + Diphosphate  (cytoplasm)
   Genes: HMPREF1420_RS07820

7. UDPglucosamine 4-epimerase
   UDP-glucosamine ⇌ UDP-galactosamine  (cytoplasm)
   Genes: HMPREF1420_RS09650

8. Glucosamine-6-Phosphate Deaminase, EC 3.5.99.6
   D-Glucosamine 6-phosphate + H2O → D-Fructose 6-phosphate + Ammonium  (cytoplasm)
   Genes: WP_001956581.1

9. Glutamine-Fructose-6-Phosphate Transaminase, EC 2.6.1.16
   D-Fructose 6-phosphate + L-glutamine → D-Glucosamine 6-phosphate + L-glutamate  (cytoplasm)
   Genes: 1159048.3.680.peg

Genes: HMPREF1420_RS06530, WP_001957083.1, HMPREF1420_RS07820, HMPREF1420_RS09650, WP_001956581.1, 1159048.3.680.peg, HMPREF1420_RS09265, WP_001957478.1, WP_001956606.1, HMPREF1420_RS03325, 1159048.3.360_5_4.peg

Subsystem: Aminosugar metabolism